1950931.0 (lanl/friendlyNets): Glycerophospholipid metabolism
Organism: Clostridiales bacterium UBA738
3 reactions and 1 gene.
The model file names no subsystems; reactions are grouped by the subsystem or pathway that their identifiers have in BiGG, VMH, KEGG or MetaCyc, so a group may be only a fragment of its pathway.

1. sn-Glycerol-3-phosphate:NADP+ 2-oxidoreductase (rxn00612_c0), EC 1.1.1.94
   NADP + Glycerol-3-phosphate <=> NADPH + H+ + Glycerone-phosphate  (cytosol)
   Genes: MCX7950798.1

2. sn-Glycerol-3-phosphate:NAD+ 2-oxidoreductase (rxn00611_c0), EC 1.1.1.8, 1.1.1.94
   NAD + Glycerol-3-phosphate <=> NADH + H+ + Glycerone-phosphate  (cytosol)
   Genes: MCX7950798.1

3. CTP:sn-glycerol-3-phosphate cytidylyltransferase (rxn00621_c0), EC 2.7.7.39
   CTP + Glycerol-3-phosphate => PPi + CDPglycerol  (cytosol)